Citrate cycle (TCA cycle) in Saccharomyces cerevisiae S288C
Subsystem of Model Exported from COBRA Toolbox (hongzhonglu/yeast_GEM_multi_omics_analysis), a genome-scale metabolic model of Saccharomyces cerevisiae S288C. It holds 16 reactions and 22 genes.

- acetyl-CoA + H2O + oxaloacetate => citrate + CoA + H+ in the cytoplasm. citrate synthase, peroxisomal, encoded by CIT2 [YCR005C].
- citrate <=> cis-aconitate + H2O in the cytoplasm. citrate to cis-aconitate(3-), cytoplasmic, encoded by ACO1 [YLR304C].
- cis-aconitate + H2O <=> isocitrate in the cytoplasm. cis-aconitate(3-) to isocitrate, encoded by ACO1 [YLR304C].
- fumarate + H2O <=> (S)-malate in the cytoplasm. fumarase, cytoplasmic, encoded by FUM1 [YPL262W].
- (S)-malate + NAD <=> H+ + NADH + oxaloacetate in the cytoplasm. malate dehydrogenase, cytoplasmic, encoded by MDH2 [YOL126C].
- cis-aconitate + H2O <=> isocitrate in the cytoplasm. cis-aconitate(3-) to isocitrate, encoded by ACO1 [YLR304C].
- isocitrate + NAD => 2-oxoglutarate + CO2 + NADH in the cytoplasm. isocitrate dehydrogenase (NAD+), encoded by IDH1 [YNL037C] and IDH2 [YOR136W].
- 2-oxoglutarate + H+ + lipoamide => CO2 + S(8)-succinyldihydrolipoamide in the cytoplasm. oxoglutarate dehydrogenase (lipoamide), encoded by (KGD2 [YDR148C] and LPD1 [YFL018C] and KGD1 [YIL125W] and KGD4 [YFR049W]) or (KGD2 [YDR148C] and LPD1 [YFL018C] and KGD1 [YIL125W]).
- CoA + S(8)-succinyldihydrolipoamide => dihydrolipoamide + succinyl-CoA in the cytoplasm. oxoglutarate dehydrogenase (dihydrolipoamide S-succinyltransferase), encoded by (KGD2 [YDR148C] and LPD1 [YFL018C] and KGD1 [YIL125W] and KGD4 [YFR049W]) or (KGD2 [YDR148C] and LPD1 [YFL018C] and KGD1 [YIL125W]).
- ADP + phosphate + succinyl-CoA => ATP + CoA + succinate in the cytoplasm. succinate-CoA ligase (ADP-forming), encoded by LSC2 [YGR244C] and LSC1 [YOR142W].
- succinate + ubiquinone-6 <=> fumarate + ubiquinol-6 in the cytoplasm. succinate dehydrogenase (ubiquinone-6), encoded by (SDH4 [YDR178W] and SDH9 [YJL045W] and SDH3 [YKL141W] and SDH2 [YLL041C]) or (SDH4 [YDR178W] and SDH3 [YKL141W] and SDH1 [YKL148C] and SDH2 [YLL041C]) or (SHH4 [YLR164W] and SDH9 [YJL045W] and SDH3 [YKL141W] and SDH2 [YLL041C]).
- fumarate + H2O <=> (S)-malate in the cytoplasm. fumarase, encoded by FUM1 [YPL262W].
- (S)-malate + NAD <=> H+ + NADH + oxaloacetate in the cytoplasm. malate dehydrogenase, encoded by MDH1 [YKL085W].
- acetyl-CoA + H2O + oxaloacetate => citrate + CoA + H+ in the cytoplasm. citrate synthase, encoded by CIT1 [YNR001C] or CIT3 [YPR001W].
- citrate <=> cis-aconitate + H2O in the cytoplasm. citrate to cis-aconitate(3-), encoded by ACO1 [YLR304C].
- isocitrate + NADP(+) => 2-oxoglutarate + CO2 + NADPH in the cytoplasm. isocitrate dehydrogenase, encoded by IDP1 [YDL066W].

Genes: ACO1, CIT1, CIT3, CIT2, FUM1, IDH1, IDH2, MDH1, MDH2, KGD2, LPD1, KGD1, KGD4, SDH4, SDH9, SDH3, SDH2, SDH1, SHH4, LSC2, LSC1, IDP1